One subsystem of ModelinRefCondition_pgp181_9_c (bgoli/cbmpy-dev), a genome-scale metabolic model of an organism or community that the file does not name: 5 reactions.
The model file names no subsystems; reactions are grouped by the subsystem or pathway that their identifiers have in BiGG, VMH, KEGG or MetaCyc, so a group may be only a fragment of its pathway.

1. D-Lactaldehyde_NAD+ oxidoreductase (glutathione-formylating)
   NAD+ + Reduced glutathione + D-Lactaldehyde <=> H+ + NADH + (R)-S-Lactoylglutathione  (cytosol)

2. D-lactate dehydrogenase, EC 1.1.1.28
   NAD+ + D-Lactate <=> H+ + NADH + Pyruvate  (cytosol)

3. acetate kinase, EC 2.7.2.1, 2.7.2.15
   ATP + Acetate <=> ADP + Acetyl phosphate  (cytosol)

4. phosphotransacetylase, EC 2.3.1.8
   Acetyl-CoA + Phosphate <=> CoA + Acetyl phosphate  (cytosol)

5. acetyl-CoA synthetase, EC 6.2.1.1
   ATP + CoA + Acetate => Diphosphate + Acetyl-CoA + AMP  (cytosol)

Subsystem: Pyruvate metabolism